KBase model GCF_000242455.2: Nitrogen metabolism
Organism: Singulisphaera acidiphila DSM 18658
4 reactions and 7 genes.
The model file names no subsystems; reactions are grouped by the subsystem or pathway that their identifiers have in BiGG, VMH, KEGG or MetaCyc, so a group may be only a fragment of its pathway.

reaction | equation | compartment | EC | gene rule | PMID
rxn00102_c0: carbonate hydro-lyase (carbon-dioxide-forming) | H+ + H2CO3 <=> H2O + CO2 | cytosol | 4.2.1.1 | SINAC_RS00795 and SINAC_RS06295 and SINAC_RS16470 and SINAC_RS14150 | -
rxn05893_c0: Ammonia:ferredoxin oxidoreductase | 2 H2O + NH3 + 6 Oxidizedferredoxin <=> 8 H+ + Nitrite + 6 Reducedferredoxin | cytosol | 1.7.7.1 | SINAC_RS28210 | -
rxn00568_c0: ammonium-hydroxide:NADP+ oxidoreductase | 3 NADH + 5 H+ + Nitrite => 2 H2O + 3 NAD + NH3 | cytosol | 1.6.6.-, 1.7.1.15, 1.7.1.4 | SINAC_RS07710 and SINAC_RS28200 | -
rxn00569_c0: Nitrite reductase (NAD(P)H) | 3 NADPH + 5 H+ + Nitrite => 2 H2O + 3 NADP + NH3 | cytosol | 1.7.1.4 | SINAC_RS07710 | -